One subsystem of AGORA 1.03 Bacteroides fragilis 638R, a genome-scale metabolic model of Bacteroides fragilis 638R: 23 reactions and 26 genes.

1. Alpha-Amylase, Extracellular (Strch1 -> Strch2)
   8 H2O + starch, structure 1 (1,6-{7[1,4-Glc], 4[1,4-Glc]}) → 8 D-glucose + starch, structure 2 (1,6-{2[1,4-Glc], [1,4-Glc]})  (extracellular space)

2. Oligo-1, 6-Glucosidase (Strch2 ->Strch3), Extracellular
   H2O + starch, structure 2 (1,6-{2[1,4-Glc], [1,4-Glc]}) → D-glucose + Maltose  (extracellular space)

3. Alpha-Amylase, Extracellular (Glygn2 -> Glygn4)
   glycogen, structure 2 (glycogenin-1,6-{7[1,4-Glc], 4[1,4-Glc]}) + 8 H2O → 8 D-glucose + glycogen, structure 4 (glycogenin-1,6-{2[1,4-Glc], [1,4-Glc]})  (extracellular space)

4. Oligo-1, 6-Glucosidase (Glygn4 -> Glygn5), Extracellular
   glycogen, structure 4 (glycogenin-1,6-{2[1,4-Glc], [1,4-Glc]}) + H2O → D-glucose + glycogen, structure 5 (glycogenin-2[1,4-Glc])  (extracellular space)

5. Glucoamylase, Extracellular (Glygn5 -> Malt)
   glycogen, structure 5 (glycogenin-2[1,4-Glc]) + H2O → Tyr-194 of apo-glycogenin protein (primer for glycogen synthesis) + Maltose  (extracellular space)

6. Amylopectin hydrolysis
   Amylopectin, 900 repeat units + 299 H2O → 300 maltotriose  (extracellular space)

7. amylose hydrolysis by alpha-1,4-amylase
   amylose (n=300 repeat units, alpha-1,4-glc) + 199 H2O → 100 D-glucose + 100 Maltose  (extracellular space)

8. 1,4-beta-D-Glucan glucohydrolase, EC 3.2.1.21, 3.2.1.74
   cellobiose + H2O → 2 D-glucose  (cytosol)
   Genes: 862962.26.peg.835 or 862962.26.peg.938 or 862962.26.peg.337 or 862962.26.peg.3004 or 862962.26.peg.2999 or 862962.26.peg.844

9. beta-glucosidase (methyl-alpha-D-glucoside)
   H2O + alpha-Methyl-D-glucoside ⇌ D-glucose + methanol  (cytosol)
   Genes: 862962.26.peg.835 or 862962.26.peg.938 or 862962.26.peg.337 or 862962.26.peg.3004 or 862962.26.peg.2999 or 862962.26.peg.844

10. beta-glucosidase
   H2O + beta-Methylglucoside ⇌ D-glucose + methanol  (cytosol)
   Genes: 862962.26.peg.835 or 862962.26.peg.938 or 862962.26.peg.337 or 862962.26.peg.3004 or 862962.26.peg.2999 or 862962.26.peg.844

11. Maltose phosphorylase
   Maltose + phosphate ⇌ beta D-Glucose 1-phosphate + D-glucose  (cytosol)
   Genes: 862962.26.peg.3279 and 862962.26.peg.3279

12. alpha,alpha-Trehalose:orthophosphate beta-D-glucosyltransferase
   phosphate + Trehalose ⇌ beta D-Glucose 1-phosphate + D-glucose  (cytosol)
   Genes: 862962.26.peg.3279 and 862962.26.peg.3279

13. 1,4-beta-D-Glucan glucohydrolase, reversible
   cellobiose + H2O ⇌ 2 beta D-glucose  (cytosol)
   Genes: (862962.26.peg.835 or 862962.26.peg.938 or 862962.26.peg.337 or 862962.26.peg.3004 or 862962.26.peg.2999 or 862962.26.peg.844) or (862962.26.peg.399 or 862962.26.peg.400 or 862962.26.peg.4441)

14. Glycogen phosphorylase
   Glycogen + H+ + phosphate ⇌ D-Glucose 1-phosphate + glycogen(n-1)  (cytosol)
   Genes: 862962.26.peg.2833

15. Glucose-1-phosphate cytidylyltransferase (EC 2.7.7.33)
   CTP + D-Glucose 1-phosphate + H+ ⇌ CDPglucose + Diphosphate  (cytosol)
   Genes: 862962.26.peg.3623 or 862962.26.peg.2670 or 862962.26.peg.805

16. Maltodextrin Glucosidase (Maltotriose), EC 3.2.1.20
   H2O + maltotriose → D-glucose + Maltose  (cytosol)

17. Amylomaltase (maltotriose), EC 2.4.1.25
   Maltose + maltotriose → D-glucose + Maltotetraose  (cytosol)
   Genes: 862962.26.peg.3840

18. Amylomaltase (maltotetraose), EC 2.4.1.25
   Maltose + Maltotetraose → D-glucose + maltopentaose  (cytosol)
   Genes: 862962.26.peg.3840

19. Amylomaltase (maltopentaose), EC 2.4.1.25
   Maltose + maltopentaose → D-glucose + Maltohexaose  (cytosol)
   Genes: 862962.26.peg.3840

20. Amylomaltase (maltohexaose), EC 2.4.1.25
   Maltose + Maltohexaose → D-glucose + maltoheptaose  (cytosol)
   Genes: 862962.26.peg.3840

21. Alpha-Glucosidase, EC 3.2.1.20
   H2O + Maltose → 2 D-glucose  (cytosol)
   Genes: (862962.26.peg.1279 or 862962.26.peg.3451 or 862962.26.peg.1146 or 862962.26.peg.3994 or 862962.26.peg.561 or 862962.26.peg.1337) or 862962.26.peg.1410

22. maltose O-acetyltransferase, EC 2.3.1.79
   Acetyl-CoA + Maltose ⇌ Acetyl-maltose + CoA  (cytosol)
   Genes: 862962.26.peg.1973 or 862962.26.peg.3446 or 862962.26.peg.4028

23. Alpha, Alpha-Trehalase, EC 3.2.1.28
   H2O + Trehalose → 2 D-glucose  (cytosol)
   Genes: 862962.26.peg.1765

Genes: 862962.26.peg.3840, 862962.26.peg.835, 862962.26.peg.938, 862962.26.peg.337, 862962.26.peg.3004, 862962.26.peg.2999, 862962.26.peg.844, 862962.26.peg.399, 862962.26.peg.400, 862962.26.peg.4441, 862962.26.peg.3623, 862962.26.peg.2670, 862962.26.peg.805, 862962.26.peg.2833, 862962.26.peg.1279, 862962.26.peg.3451, 862962.26.peg.1146, 862962.26.peg.3994, 862962.26.peg.561, 862962.26.peg.1337, 862962.26.peg.1410, 862962.26.peg.1973, 862962.26.peg.3446, 862962.26.peg.4028, 862962.26.peg.3279, 862962.26.peg.1765

Subsystem: Starch and sucrose metabolism